Exchange and demand reactions in an organism or community that the file does not name
Subsystem of SRR9275264.asm1 (Gibbons-Lab/2021_microbiome_course_data), a genome-scale metabolic model of an organism or community that the file does not name. It holds 218 reactions.

Boundary reactions, cytosol, leaves the system: P-Cresol; Lipoate (protein bound).

Boundary reactions, extracellular space, both ways: (S)-Propane-1,2-diol; 1,5-Diaminopentane; 2,5-diketo-D-gluconate; 2-Aminoethylphosphonate; 2 methylpropanoic acid; 3 AMP; 3 CMP; Guanosine 3 phosphate; 3 methylbutanoic acid; 3 UMP; 4-Aminobutanoate; 4-Amino-5-hydroxymethyl-2-methylpyrimidine; 4-Hydroxy-benzyl alcohol; Trans 4 Hydroxy L proline; 5'-deoxyribose; 5-Methylthio-D-ribose; L-alanine-D-glutamate-meso-2,6-diaminoheptanedioate-D-alanine; Alpha L Arabinan; 3 hydroxy 5Z 8Z tetradecedienic acid; L Arabinitol; L Arabinitol; Acetoacetate; Acetaldehyde; N-Acetyl-D-glucosamine; N-Acetyl-D-mannosamine; N-Acetylneuraminate; R Acetoin; Adenine; 2-Oxoglutarate; Beta-Alanine; Ala L asp L; Ala L glu L; D-Alanine; L-Alanine; AMP; N-Acetyl-D-glucosamine(anhydrous)N-Acetylmuramic acid; L-Arabinose; Alpha-L-Arabinan (3 subunits); Arbutin 6-phosphate; Arbutin; L-Arginine; L-Asparagine; L-Aspartate; Beta Alaninamide; Biotin; Benzoate; Benzaldehyde; Calcium; Cellobiose; Cys Gly; Choline; Citrate; Chloride; CMP; CO2; Carbon monoxide; Co2+; 4-Cresol; Copper; L-Cysteine; Decanoate (n-C10:0); Dextrin; 4,5-dihydroxy-2,3-pentanedione; Deoxyribose; 1-deoxy-D-xylulose; Enterochelin; Ethanolamine; Fe2+; Iron (Fe3+); Ferrypyoverdine P putida KT2440 specific; Fe-enterobactin; Folate; N-Formimidoyl-L-glutamate; D-Fructose; L-fuculose; D-Glucose 1-phosphate; Sn-Glycero-3-phosphocholine; Sn-Glycero-3-phosphoethanolamine; Glycerophosphoglycerol; Sn-Glycero-3-phospho-1-inositol; Glycerophosphoserine; Beta D-Galactose; D-Galactose; Galactitol; D-Glucosamine; D-Glucose; Alpha D-glucose; L-Glutamine; L-Glutamate; Beta-1,3/1,4-glucan (Barley, n=4, Glc beta1->3,4 Glc); Beta-1,3/1,4-glucan (Barley, n=6, Glc beta1->3,4 Glc); Glutarate; Gly asn L; Gly asp L; Glycine; Gly glu L; Gly pro L C7H12N2O3; D-Glyceraldehyde; Glycine betaine; Glycerol 2-phosphate; Glycerol 3-phosphate; Glycerol; Glycolate; GMP; Reduced glutathione; Guanine; Hydrogen; H2O; Hydrogen sulfide; H+; Hexanesulfonate; L-Histidine; L-Homoserine; Hexanoate (n-C6:0); Hypoxanthine; Isobutanol; Indole 3 acetaldehyde; L-Isoleucine; Indole 3 acetate; Myo-Inositol; Iron bound extracellular staphyloferrin A; Iron bound extracellular staphyloferrin B; Potassium; Lactose; L-Leucine; Lipoate; Laminaribiose; L-Lysine; D-Malate; L-Malate; Maltose; Maltoheptaose; Maltohexaose; Maltotriose; Maltotetraose; D-Mannose; Melibiose; Methanol; Met L ala L C8H16N2O3S; D-Methionine; L-Methionine; L methionine R oxide; L Methionine S oxide; L-methionine-R-sulfoxide; L-Methionine Sulfoxide; Magnesium; S-Methyl-L-methionine; Manganese; D-Mannitol; Molybdate.

Boundary reactions, extracellular space, both ways: Methanesulfonate; Ammonium; Nitrite; Nitrate; O2; Octanoate (n-C8:0); Ornithine; Oxalate; Phenylacetaldehyde; Phenylethyl alcohol; Phenethylamine; L-Phenylalanine; Phosphate; Propionate (n-C3:0); Propanoyl phosphate; Diphosphate; Phosphonate; L-Proline; Proline-histidine-glutamine tripeptide; O-Phospho-L-serine; Putrescine; Pyridoxine; Pyoverdine P putida specific; Alpha-D-Ribose 5-phosphate; Raffinose; D-Ribose; Riboflavin C17H20N4O6; L-Rhamnose; Sulfur; Salmochelin-S4; Salmochelin-S4-Fe-III; D-Sorbitol; D-Serine; L-Serine; Serine-glutamine-glycine tripeptide; Shikimate; Sulfite; Sulfate; Spermidine; Staphyloferrin A; Staphyloferrin B; Succinate; Sucrose; L-tartrate; Taurine; Tetrathionate; L-Threonine; L-Threonine O-3-phosphate; Toluene; Trehalose; L-Tryptophan; Thiosulfate; L-Tyrosine; Undecaprenyl diphosphate; Undecaprenyl phosphate; UMP; Uracil; Urea; Uridine; L-Valine; Xanthine; Xylotriose; D-Xylose; Xylan (4 backbone units, 1 glcur side chain); Xylobiose; Zinc.